iSMUL-20150520-smul33 (euba/BacArena): transport (part 1 of 2)
Organism: an organism or community that the file does not name
258 reactions and 157 genes.

reaction | equation | compartment | EC | gene rule | PMID
Ferredoxin:menaquinone reductase EC-1.6.5.3 | a reduced ferredoxin [cytosol] + 6 H+ [cytosol] + menaquinone-6 [cytosol] → 4 H+ [periplasm] + an oxidized ferredoxin [cytosol] + menaquinol-6 [cytosol] | several | - | SMUL_0200 and SMUL_0199 and SMUL_0195 and SMUL_0196 and SMUL_0197 and SMUL_0198 and SMUL_0201 and SMUL_0202 and SMUL_0203 and SMUL_0204 and SMUL_0205 and SMUL_0206 and SMUL_0207 and SMUL_0208 | -
branched chain amino acid transport protein AzlD None | L-lysine [periplasm] → L-lysine [cytosol] | several | - | SMUL_2201 or SMUL_2202 or SMUL_0727 or SMUL_1462 | -
branched chain amino acid transport protein AzlD None | L-methionine [periplasm] → L-methionine [cytosol] | several | - | SMUL_2201 or SMUL_2202 or SMUL_0727 or SMUL_1462 | -
branched chain amino acid transport protein AzlD None | L-valine [periplasm] → L-valine [cytosol] | several | - | SMUL_2201 or SMUL_2202 or SMUL_0727 or SMUL_1462 | -
branched chain amino acid transport protein AzlD None | L-isoleucine [periplasm] → L-isoleucine [cytosol] | several | - | SMUL_2201 or SMUL_2202 or SMUL_0727 or SMUL_1462 | -
branched chain amino acid transport protein AzlD None | L-glutamate [periplasm] → L-glutamate [cytosol] | several | - | SMUL_2201 or SMUL_2202 or SMUL_0727 or SMUL_1462 | -
branched chain amino acid transport protein AzlD None | L-histidine [periplasm] → L-histidine [cytosol] | several | - | SMUL_2201 or SMUL_2202 or SMUL_0727 or SMUL_1462 | -
branched chain amino acid transport protein AzlD None | L-serine [periplasm] → L-serine [cytosol] | several | - | SMUL_2201 or SMUL_2202 or SMUL_0727 or SMUL_1462 | -
branched chain amino acid transport protein AzlD None | L-tryptophan [periplasm] → L-tryptophan [cytosol] | several | - | SMUL_2201 or SMUL_2202 or SMUL_0727 or SMUL_1462 | -
branched chain amino acid transport protein AzlD None | glycine [periplasm] → glycine [cytosol] | several | - | SMUL_2201 or SMUL_2202 or SMUL_0727 or SMUL_1462 | -
branched chain amino acid transport protein AzlD None | L-proline [periplasm] → L-proline [cytosol] | several | - | SMUL_2201 or SMUL_2202 or SMUL_0727 or SMUL_1462 | -
branched chain amino acid transport protein AzlD None | L-leucine [periplasm] → L-leucine [cytosol] | several | - | SMUL_2201 or SMUL_2202 or SMUL_0727 or SMUL_1462 | -
branched chain amino acid transport protein AzlD None | L-glutamine [periplasm] → L-glutamine [cytosol] | several | - | SMUL_2201 or SMUL_2202 or SMUL_0727 or SMUL_1462 | -
branched chain amino acid transport protein AzlD None | L-tyrosine [periplasm] → L-tyrosine [cytosol] | several | - | SMUL_2201 or SMUL_2202 or SMUL_0727 or SMUL_1462 | -
branched chain amino acid transport protein AzlD None | L-cysteine [periplasm] → L-cysteine [cytosol] | several | - | SMUL_2201 or SMUL_2202 or SMUL_0727 or SMUL_1462 | -
branched chain amino acid transport protein AzlD None | L-phenylalanine [periplasm] → L-phenylalanine [cytosol] | several | - | SMUL_2201 or SMUL_2202 or SMUL_0727 or SMUL_1462 | -
branched chain amino acid transport protein AzlD None | L-asparagine [periplasm] → L-asparagine [cytosol] | several | - | SMUL_2201 or SMUL_2202 or SMUL_0727 or SMUL_1462 | -
branched chain amino acid transport protein AzlD None | L-arginine [periplasm] → L-arginine [cytosol] | several | - | SMUL_2201 or SMUL_2202 or SMUL_0727 or SMUL_1462 | -
oligopeptide transport system permease protein None | L-alanyl-L-leucine [periplasm] + H+ [periplasm] → H+ [cytosol] + L-alanyl-L-leucine [cytosol] | several | - | SMUL_0581 | -
oligopeptide transport system permease protein None | H+ [periplasm] + L-alanyl-glycine [periplasm] → H+ [cytosol] + L-alanyl-glycine [cytosol] | several | - | SMUL_0581 | -
oligopeptide transport system permease protein None | H+ [periplasm] + glycyl-L-asparagine [periplasm] → glycyl-L-asparagine [cytosol] + H+ [cytosol] | several | - | SMUL_0581 | -
oligopeptide transport system permease protein None | H+ [periplasm] + L-cysteinyl-glycine [periplasm] → H+ [cytosol] + L-cysteinyl-glycine [cytosol] | several | - | SMUL_0581 | -
oligopeptide transport system permease protein None | H+ [periplasm] + glycyl-L-proline [periplasm] → H+ [cytosol] + glycyl-L-proline [cytosol] | several | - | SMUL_0581 | -
oligopeptide transport system permease protein None | H+ [periplasm] + L-alanyl-L-threonine [periplasm] → H+ [cytosol] + L-alanyl-L-threonine [cytosol] | several | - | SMUL_0581 | -
oligopeptide transport system permease protein None | H+ [periplasm] + L-alanyl-L-aspartate [periplasm] → L-alanyl-L-aspartate [cytosol] + H+ [cytosol] | several | - | SMUL_0581 | -
oligopeptide transport system permease protein None | glycyl-L-aspartate [periplasm] + H+ [periplasm] → H+ [cytosol] + glycyl-L-aspartate [cytosol] | several | - | SMUL_0581 | -
oligopeptide transport system permease protein None | H+ [periplasm] + L-alanyl-L-glutamine [periplasm] → H+ [cytosol] + L-alanyl-L-glutamine [cytosol] | several | - | SMUL_0581 | -
oligopeptide transport system permease protein None | H+ [periplasm] + glycyl-L-glutamine [periplasm] → H+ [cytosol] + glycyl-L-glutamine [cytosol] | several | - | SMUL_0581 | -
oligopeptide transport system permease protein None | H+ [periplasm] + glycyl-L-methionine [periplasm] → H+ [cytosol] + glycyl-L-methionine [cytosol] | several | - | SMUL_0581 | -
oligopeptide transport system permease protein None | H+ [periplasm] + L-alanyl-L-histidine [periplasm] → H+ [cytosol] + L-alanyl-L-histidine [cytosol] | several | - | SMUL_0581 | -
oligopeptide transport system permease protein None | H+ [periplasm] + glycyl-L-glutamate [periplasm] → H+ [cytosol] + glycyl-L-glutamate [cytosol] | several | - | SMUL_0581 | -
oligopeptide transport system permease protein None | H+ [periplasm] + L-alanyl-L-glutamate [periplasm] → L-alanyl-L-glutamate [cytosol] + H+ [cytosol] | several | - | SMUL_0581 | -
oligopeptide transport system permease protein None | H+ [periplasm] + D-alanyl-D-alanine [periplasm] → D-alanyl-D-alanine [cytosol] + H+ [cytosol] | several | - | SMUL_0581 | -
oligopeptide transport system permease protein None | H+ [periplasm] + L-methionyl-L-alanine dipeptide [periplasm] → H+ [cytosol] + L-methionyl-L-alanine dipeptide [cytosol] | several | - | SMUL_0581 | -
homoserinethreonine exporter, RhtB-like None | L-homoserine [cytosol] → L-homoserine [periplasm] | several | - | SMUL_2160 or SMUL_2163 | -
TRANS-RXN-114 None | H+ [periplasm] + phosphate [periplasm] → H+ [cytosol] + phosphate [cytosol] | several | - | SMUL_2585 and SMUL_2586 | -
lipid A export ATP-bindingpermease protein MsbA-like None | ATP [cytosol] → ATP [periplasm] | several | - | SMUL_1565 or SMUL_1125 | -
predicted ABC transporter of a standard alpha amino acid None | ATP [cytosol] + H2O [cytosol] + L-lysine [periplasm] → ADP [cytosol] + H+ [cytosol] + L-lysine [cytosol] + phosphate [cytosol] | several | - | (SMUL_0467 and SMUL_0466 and SMUL_0465 and SMUL_0464) or (SMUL_1614 and SMUL_1613 and SMUL_1612) or (SMUL_0643 and SMUL_0642 and SMUL_0641 and SMUL_0640) or SMUL_0639 or SMUL_1615 or SMUL_0463 | -
predicted ABC transporter of a standard alpha amino acid None | ATP [cytosol] + H2O [cytosol] + L-methionine [periplasm] → ADP [cytosol] + L-methionine [cytosol] + H+ [cytosol] + phosphate [cytosol] | several | - | (SMUL_0467 and SMUL_0466 and SMUL_0465 and SMUL_0464) or (SMUL_1614 and SMUL_1613 and SMUL_1612) or (SMUL_0643 and SMUL_0642 and SMUL_0641 and SMUL_0640) or SMUL_0639 or SMUL_1615 or SMUL_0463 | -
predicted ABC transporter of a standard alpha amino acid None | L-valine [periplasm] + ATP [cytosol] + H2O [cytosol] → L-valine [cytosol] + H+ [cytosol] + ADP [cytosol] + phosphate [cytosol] | several | - | (SMUL_0467 and SMUL_0466 and SMUL_0465 and SMUL_0464) or (SMUL_1614 and SMUL_1613 and SMUL_1612) or (SMUL_0643 and SMUL_0642 and SMUL_0641 and SMUL_0640) or SMUL_0639 or SMUL_1615 or SMUL_0463 | -
predicted ABC transporter of a standard alpha amino acid None | ATP [cytosol] + L-isoleucine [periplasm] + H2O [cytosol] → H+ [cytosol] + ADP [cytosol] + phosphate [cytosol] + L-isoleucine [cytosol] | several | - | (SMUL_0467 and SMUL_0466 and SMUL_0465 and SMUL_0464) or (SMUL_1614 and SMUL_1613 and SMUL_1612) or (SMUL_0643 and SMUL_0642 and SMUL_0641 and SMUL_0640) or SMUL_0639 or SMUL_1615 or SMUL_0463 | -
predicted ABC transporter of a standard alpha amino acid None | ATP [cytosol] + L-glutamate [periplasm] + H2O [cytosol] → ADP [cytosol] + L-glutamate [cytosol] + H+ [cytosol] + phosphate [cytosol] | several | - | (SMUL_0467 and SMUL_0466 and SMUL_0465 and SMUL_0464) or (SMUL_1614 and SMUL_1613 and SMUL_1612) or (SMUL_0643 and SMUL_0642 and SMUL_0641 and SMUL_0640) or SMUL_0639 or SMUL_1615 or SMUL_0463 | -
predicted ABC transporter of a standard alpha amino acid None | ATP [cytosol] + H2O [cytosol] + L-histidine [periplasm] → ADP [cytosol] + H+ [cytosol] + phosphate [cytosol] + L-histidine [cytosol] | several | - | (SMUL_0467 and SMUL_0466 and SMUL_0465 and SMUL_0464) or (SMUL_1614 and SMUL_1613 and SMUL_1612) or (SMUL_0643 and SMUL_0642 and SMUL_0641 and SMUL_0640) or SMUL_0639 or SMUL_1615 or SMUL_0463 | -
predicted ABC transporter of a standard alpha amino acid None | L-serine [periplasm] + ATP [cytosol] + H2O [cytosol] → L-serine [cytosol] + ADP [cytosol] + H+ [cytosol] + phosphate [cytosol] | several | - | (SMUL_0467 and SMUL_0466 and SMUL_0465 and SMUL_0464) or (SMUL_1614 and SMUL_1613 and SMUL_1612) or (SMUL_0643 and SMUL_0642 and SMUL_0641 and SMUL_0640) or SMUL_0639 or SMUL_1615 or SMUL_0463 | -
predicted ABC transporter of a standard alpha amino acid None | ATP [cytosol] + L-tryptophan [periplasm] + H2O [cytosol] → L-tryptophan [cytosol] + H+ [cytosol] + ADP [cytosol] + phosphate [cytosol] | several | - | (SMUL_0467 and SMUL_0466 and SMUL_0465 and SMUL_0464) or (SMUL_1614 and SMUL_1613 and SMUL_1612) or (SMUL_0643 and SMUL_0642 and SMUL_0641 and SMUL_0640) or SMUL_0639 or SMUL_1615 or SMUL_0463 | -
predicted ABC transporter of a standard alpha amino acid None | ATP [cytosol] + H2O [cytosol] + glycine [periplasm] → ADP [cytosol] + H+ [cytosol] + phosphate [cytosol] + glycine [cytosol] | several | - | (SMUL_0467 and SMUL_0466 and SMUL_0465 and SMUL_0464) or (SMUL_1614 and SMUL_1613 and SMUL_1612) or (SMUL_0643 and SMUL_0642 and SMUL_0641 and SMUL_0640) or SMUL_0639 or SMUL_1615 or SMUL_0463 | -
predicted ABC transporter of a standard alpha amino acid None | ATP [cytosol] + H2O [cytosol] + L-proline [periplasm] → ADP [cytosol] + H+ [cytosol] + phosphate [cytosol] + L-proline [cytosol] | several | - | (SMUL_0467 and SMUL_0466 and SMUL_0465 and SMUL_0464) or (SMUL_1614 and SMUL_1613 and SMUL_1612) or (SMUL_0643 and SMUL_0642 and SMUL_0641 and SMUL_0640) or SMUL_0639 or SMUL_1615 or SMUL_0463 | -
predicted ABC transporter of a standard alpha amino acid None | ATP [cytosol] + L-leucine [periplasm] + H2O [cytosol] → ADP [cytosol] + L-leucine [cytosol] + phosphate [cytosol] + H+ [cytosol] | several | - | (SMUL_0467 and SMUL_0466 and SMUL_0465 and SMUL_0464) or (SMUL_1614 and SMUL_1613 and SMUL_1612) or (SMUL_0643 and SMUL_0642 and SMUL_0641 and SMUL_0640) or SMUL_0639 or SMUL_1615 or SMUL_0463 | -
predicted ABC transporter of a standard alpha amino acid None | ATP [cytosol] + H2O [cytosol] + L-glutamine [periplasm] → ADP [cytosol] + L-glutamine [cytosol] + phosphate [cytosol] + H+ [cytosol] | several | - | (SMUL_0467 and SMUL_0466 and SMUL_0465 and SMUL_0464) or (SMUL_1614 and SMUL_1613 and SMUL_1612) or (SMUL_0643 and SMUL_0642 and SMUL_0641 and SMUL_0640) or SMUL_0639 or SMUL_1615 or SMUL_0463 | -
predicted ABC transporter of a standard alpha amino acid None | ATP [cytosol] + H2O [cytosol] + L-tyrosine [periplasm] → L-tyrosine [cytosol] + ADP [cytosol] + H+ [cytosol] + phosphate [cytosol] | several | - | (SMUL_0467 and SMUL_0466 and SMUL_0465 and SMUL_0464) or (SMUL_1614 and SMUL_1613 and SMUL_1612) or (SMUL_0643 and SMUL_0642 and SMUL_0641 and SMUL_0640) or SMUL_0639 or SMUL_1615 or SMUL_0463 | -
predicted ABC transporter of a standard alpha amino acid None | ATP [cytosol] + L-cysteine [periplasm] + H2O [cytosol] → ADP [cytosol] + H+ [cytosol] + phosphate [cytosol] + L-cysteine [cytosol] | several | - | (SMUL_0467 and SMUL_0466 and SMUL_0465 and SMUL_0464) or (SMUL_1614 and SMUL_1613 and SMUL_1612) or (SMUL_0643 and SMUL_0642 and SMUL_0641 and SMUL_0640) or SMUL_0639 or SMUL_1615 or SMUL_0463 | -
predicted ABC transporter of a standard alpha amino acid None | ATP [cytosol] + H2O [cytosol] + L-phenylalanine [periplasm] → L-phenylalanine [cytosol] + ADP [cytosol] + H+ [cytosol] + phosphate [cytosol] | several | - | (SMUL_0467 and SMUL_0466 and SMUL_0465 and SMUL_0464) or (SMUL_1614 and SMUL_1613 and SMUL_1612) or (SMUL_0643 and SMUL_0642 and SMUL_0641 and SMUL_0640) or SMUL_0639 or SMUL_1615 or SMUL_0463 | -
predicted ABC transporter of a standard alpha amino acid None | ATP [cytosol] + H2O [cytosol] + L-asparagine [periplasm] → ADP [cytosol] + H+ [cytosol] + phosphate [cytosol] + L-asparagine [cytosol] | several | - | (SMUL_0467 and SMUL_0466 and SMUL_0465 and SMUL_0464) or (SMUL_1614 and SMUL_1613 and SMUL_1612) or (SMUL_0643 and SMUL_0642 and SMUL_0641 and SMUL_0640) or SMUL_0639 or SMUL_1615 or SMUL_0463 | -
predicted ABC transporter of a standard alpha amino acid None | L-arginine [periplasm] + H2O [cytosol] + ATP [cytosol] → ADP [cytosol] + L-arginine [cytosol] + H+ [cytosol] + phosphate [cytosol] | several | - | (SMUL_0467 and SMUL_0466 and SMUL_0465 and SMUL_0464) or (SMUL_1614 and SMUL_1613 and SMUL_1612) or (SMUL_0643 and SMUL_0642 and SMUL_0641 and SMUL_0640) or SMUL_0639 or SMUL_1615 or SMUL_0463 | -
cation-transporting ATPase None | Na+ [periplasm] + H2O [cytosol] + ATP [cytosol] → ADP [cytosol] + H+ [cytosol] + phosphate [cytosol] + Na+ [cytosol] | several | - | SMUL_2748 | -
cation-transporting ATPase None | ATP [cytosol] + H2O [cytosol] + ammonium [periplasm] → ADP [cytosol] + H+ [cytosol] + phosphate [cytosol] + ammonium [cytosol] | several | - | SMUL_2748 | -
cation-transporting ATPase None | ATP [cytosol] + H2O [cytosol] + K+ [periplasm] → ADP [cytosol] + K+ [cytosol] + phosphate [cytosol] + H+ [cytosol] | several | - | SMUL_2748 | -
uracil permease None | H+ [periplasm] + uracil [periplasm] → uracil [cytosol] + H+ [cytosol] | several | - | SMUL_3214 | -
divalent anion:Na+ symporter None | OH- [periplasm] + Na+ [periplasm] → Na+ [cytosol] + OH- [cytosol] | several | - | SMUL_1447 | -
divalent anion:Na+ symporter None | nitrite [periplasm] + Na+ [periplasm] → Na+ [cytosol] + nitrite [cytosol] | several | - | SMUL_1447 | -
divalent anion:Na+ symporter None | sulfite [periplasm] + Na+ [periplasm] → sulfite [cytosol] + Na+ [cytosol] | several | - | SMUL_1447 | -
divalent anion:Na+ symporter None | selenide [periplasm] + Na+ [periplasm] → selenide [cytosol] + Na+ [cytosol] | several | - | SMUL_1447 | -
divalent anion:Na+ symporter None | bisulfite [periplasm] + Na+ [periplasm] → bisulfite [cytosol] + Na+ [cytosol] | several | - | SMUL_1447 | -
divalent anion:Na+ symporter None | selenate [periplasm] + Na+ [periplasm] → selenate [cytosol] + Na+ [cytosol] | several | - | SMUL_1447 | -
divalent anion:Na+ symporter None | sulfate [periplasm] + Na+ [periplasm] → Na+ [cytosol] + sulfate [cytosol] | several | - | SMUL_1447 | -
divalent anion:Na+ symporter None | bicarbonate [periplasm] + Na+ [periplasm] → Na+ [cytosol] + bicarbonate [cytosol] | several | - | SMUL_1447 | -
divalent anion:Na+ symporter None | superoxide [periplasm] + Na+ [periplasm] → Na+ [cytosol] + superoxide [cytosol] | several | - | SMUL_1447 | -
divalent anion:Na+ symporter None | molybdate [periplasm] + Na+ [periplasm] → Na+ [cytosol] + molybdate [cytosol] | several | - | SMUL_1447 | -
divalent anion:Na+ symporter None | Na+ [periplasm] + thiosulfate [periplasm] → thiosulfate [cytosol] + Na+ [cytosol] | several | - | SMUL_1447 | -
divalent anion:Na+ symporter None | tungstate [periplasm] + Na+ [periplasm] → tungstate [cytosol] + Na+ [cytosol] | several | - | SMUL_1447 | -
divalent anion:Na+ symporter None | HS- [periplasm] + Na+ [periplasm] → Na+ [cytosol] + HS- [cytosol] | several | - | SMUL_1447 | -
divalent anion:Na+ symporter None | Na+ [periplasm] + nitrate [periplasm] → nitrate [cytosol] + Na+ [cytosol] | several | - | SMUL_1447 | -
divalent anion:Na+ symporter None | arsenate [periplasm] + Na+ [periplasm] → Na+ [cytosol] + arsenate [cytosol] | several | - | SMUL_1447 | -
divalent anion:Na+ symporter None | chloride [periplasm] + Na+ [periplasm] → Na+ [cytosol] + chloride [cytosol] | several | - | SMUL_1447 | -
divalent anion:Na+ symporter None | phosphonate [periplasm] + Na+ [periplasm] → phosphonate [cytosol] + Na+ [cytosol] | several | - | SMUL_1447 | -
divalent anion:Na+ symporter None | Na+ [periplasm] + phosphate [periplasm] → phosphate [cytosol] + Na+ [cytosol] | several | - | SMUL_1447 | -
divalent anion:Na+ symporter None | PPPi [periplasm] + Na+ [periplasm] → Na+ [cytosol] + PPPi [cytosol] | several | - | SMUL_1447 | -
divalent anion:Na+ symporter None | diphosphate [periplasm] + Na+ [periplasm] → Na+ [cytosol] + diphosphate [cytosol] | several | - | SMUL_1447 | -
cation efflux pump None | ammonium [cytosol] → ammonium [periplasm] | several | - | SMUL_2217 | -
cation efflux pump None | K+ [cytosol] → K+ [periplasm] | several | - | SMUL_2217 | -
ammonium transporter None | ammonium [periplasm] → ammonium [cytosol] | several | - | SMUL_0173 or SMUL_2217 | -
predicted ABC transporter of glycine betaine None | ATP [cytosol] + H2O [cytosol] + glycine betaine [periplasm] → ADP [cytosol] + H+ [cytosol] + glycine betaine [cytosol] + phosphate [cytosol] | several | - | SMUL_0013 and SMUL_0012 and SMUL_0011 | -
periplasmic monocarboxylate binding protein of TRAP transport system None | orotate [periplasm] → orotate [cytosol] | several | - | SMUL_1915 | -
periplasmic monocarboxylate binding protein of TRAP transport system None | (R)-pantoate [periplasm] → (R)-pantoate [cytosol] | several | - | SMUL_1915 | -
periplasmic monocarboxylate binding protein of TRAP transport system None | 5-deoxy-D-glucuronate [periplasm] → 5-deoxy-D-glucuronate [cytosol] | several | - | SMUL_1915 | -
periplasmic monocarboxylate binding protein of TRAP transport system None | (S)-1-pyrroline-5-carboxylate [periplasm] → (S)-1-pyrroline-5-carboxylate [cytosol] | several | - | SMUL_1915 | -
tellurite-resistancedicarboxylate transporter (TDT) family protein None | chorismate [periplasm] → chorismate [cytosol] | several | - | SMUL_0738 or SMUL_0785 or SMUL_0786 or SMUL_2515 or SMUL_2516 | -
tellurite-resistancedicarboxylate transporter (TDT) family protein None | 3-[(1-carboxyvinyl)oxy]benzoate [periplasm] → 3-[(1-carboxyvinyl)oxy]benzoate [cytosol] | several | - | SMUL_0738 or SMUL_0785 or SMUL_0786 or SMUL_2515 or SMUL_2516 | -
tellurite-resistancedicarboxylate transporter (TDT) family protein None | enol-oxaloacetate [periplasm] → enol-oxaloacetate [cytosol] | several | - | SMUL_0738 or SMUL_0785 or SMUL_0786 or SMUL_2515 or SMUL_2516 | -
tellurite-resistancedicarboxylate transporter (TDT) family protein None | (S)-malate [periplasm] → (S)-malate [cytosol] | several | - | SMUL_0738 or SMUL_0785 or SMUL_0786 or SMUL_2515 or SMUL_2516 | -
K+-transporting ATPase EC-3.6.3.12 | ATP [cytosol] + H2O [cytosol] + K+ [periplasm] → ADP [cytosol] + K+ [cytosol] + phosphate [cytosol] + H+ [cytosol] | several | - | (SMUL_2969 and SMUL_2968 and SMUL_2967) or SMUL_2748 | -
phosphate-transporting ATPase EC-3.6.3.27 | ATP [cytosol] + H2O [cytosol] + phosphate [periplasm] → ADP [cytosol] + H+ [cytosol] + 2 phosphate [cytosol] | several | - | (SMUL_2780 and SMUL_2779 and SMUL_2778 and SMUL_2777) or SMUL_2584 or SMUL_2587 | -
Transport of a dipeptide None | L-alanyl-L-leucine [periplasm] + H+ [periplasm] → H+ [cytosol] + L-alanyl-L-leucine [cytosol] | several | - | SMUL_1391 or SMUL_0581 | -
Transport of a dipeptide None | H+ [periplasm] + L-alanyl-glycine [periplasm] → H+ [cytosol] + L-alanyl-glycine [cytosol] | several | - | SMUL_1391 or SMUL_0581 | -
Transport of a dipeptide None | H+ [periplasm] + glycyl-L-asparagine [periplasm] → glycyl-L-asparagine [cytosol] + H+ [cytosol] | several | - | SMUL_1391 or SMUL_0581 | -
Transport of a dipeptide None | H+ [periplasm] + L-cysteinyl-glycine [periplasm] → H+ [cytosol] + L-cysteinyl-glycine [cytosol] | several | - | SMUL_1391 or SMUL_0581 | -
Transport of a dipeptide None | H+ [periplasm] + glycyl-L-proline [periplasm] → H+ [cytosol] + glycyl-L-proline [cytosol] | several | - | SMUL_1391 or SMUL_0581 | -
Transport of a dipeptide None | H+ [periplasm] + L-alanyl-L-threonine [periplasm] → H+ [cytosol] + L-alanyl-L-threonine [cytosol] | several | - | SMUL_1391 or SMUL_0581 | -
Transport of a dipeptide None | H+ [periplasm] + L-alanyl-L-aspartate [periplasm] → L-alanyl-L-aspartate [cytosol] + H+ [cytosol] | several | - | SMUL_1391 or SMUL_0581 | -
Transport of a dipeptide None | glycyl-L-aspartate [periplasm] + H+ [periplasm] → H+ [cytosol] + glycyl-L-aspartate [cytosol] | several | - | SMUL_1391 or SMUL_0581 | -
Transport of a dipeptide None | H+ [periplasm] + L-alanyl-L-glutamine [periplasm] → H+ [cytosol] + L-alanyl-L-glutamine [cytosol] | several | - | SMUL_1391 or SMUL_0581 | -
Transport of a dipeptide None | H+ [periplasm] + glycyl-L-glutamine [periplasm] → H+ [cytosol] + glycyl-L-glutamine [cytosol] | several | - | SMUL_1391 or SMUL_0581 | -
Transport of a dipeptide None | H+ [periplasm] + glycyl-L-methionine [periplasm] → H+ [cytosol] + glycyl-L-methionine [cytosol] | several | - | SMUL_1391 or SMUL_0581 | -
Transport of a dipeptide None | H+ [periplasm] + L-alanyl-L-histidine [periplasm] → H+ [cytosol] + L-alanyl-L-histidine [cytosol] | several | - | SMUL_1391 or SMUL_0581 | -
Transport of a dipeptide None | H+ [periplasm] + glycyl-L-glutamate [periplasm] → H+ [cytosol] + glycyl-L-glutamate [cytosol] | several | - | SMUL_1391 or SMUL_0581 | -
Transport of a dipeptide None | H+ [periplasm] + L-alanyl-L-glutamate [periplasm] → L-alanyl-L-glutamate [cytosol] + H+ [cytosol] | several | - | SMUL_1391 or SMUL_0581 | -
Transport of a dipeptide None | H+ [periplasm] + D-alanyl-D-alanine [periplasm] → D-alanyl-D-alanine [cytosol] + H+ [cytosol] | several | - | SMUL_1391 or SMUL_0581 | -
Transport of a dipeptide None | H+ [periplasm] + L-methionyl-L-alanine dipeptide [periplasm] → H+ [cytosol] + L-methionyl-L-alanine dipeptide [cytosol] | several | - | SMUL_1391 or SMUL_0581 | -
ethanolamine permease None | H+ [periplasm] + ethanolamine [periplasm] → H+ [cytosol] + ethanolamine [cytosol] | several | - | SMUL_3156 | -
oligopeptide transport ATP-binding protein None | ATP [cytosol] + L-alanyl-L-leucine [periplasm] + H2O [cytosol] → ADP [cytosol] + L-alanyl-L-leucine [cytosol] + H+ [cytosol] + phosphate [cytosol] | several | - | SMUL_1621 | -
oligopeptide transport ATP-binding protein None | ATP [cytosol] + H2O [cytosol] + L-alanyl-glycine [periplasm] → L-alanyl-glycine [cytosol] + ADP [cytosol] + H+ [cytosol] + phosphate [cytosol] | several | - | SMUL_1621 | -
oligopeptide transport ATP-binding protein None | ATP [cytosol] + H2O [cytosol] + glycyl-L-asparagine [periplasm] → ADP [cytosol] + glycyl-L-asparagine [cytosol] + H+ [cytosol] + phosphate [cytosol] | several | - | SMUL_1621 | -
oligopeptide transport ATP-binding protein None | L-cysteinyl-glycine [periplasm] + H2O [cytosol] + ATP [cytosol] → L-cysteinyl-glycine [cytosol] + ADP [cytosol] + H+ [cytosol] + phosphate [cytosol] | several | - | SMUL_1621 | -
oligopeptide transport ATP-binding protein None | ATP [cytosol] + H2O [cytosol] + glycyl-L-proline [periplasm] → ADP [cytosol] + H+ [cytosol] + phosphate [cytosol] + glycyl-L-proline [cytosol] | several | - | SMUL_1621 | -
oligopeptide transport ATP-binding protein None | ATP [cytosol] + H2O [cytosol] + L-alanyl-L-threonine [periplasm] → ADP [cytosol] + H+ [cytosol] + L-alanyl-L-threonine [cytosol] + phosphate [cytosol] | several | - | SMUL_1621 | -
oligopeptide transport ATP-binding protein None | ATP [cytosol] + H2O [cytosol] + L-alanyl-L-aspartate [periplasm] → ADP [cytosol] + H+ [cytosol] + phosphate [cytosol] + L-alanyl-L-aspartate [cytosol] | several | - | SMUL_1621 | -
oligopeptide transport ATP-binding protein None | ATP [cytosol] + H2O [cytosol] + glycyl-L-aspartate [periplasm] → glycyl-L-aspartate [cytosol] + ADP [cytosol] + H+ [cytosol] + phosphate [cytosol] | several | - | SMUL_1621 | -
oligopeptide transport ATP-binding protein None | ATP [cytosol] + H2O [cytosol] + L-alanyl-L-glutamine [periplasm] → ADP [cytosol] + H+ [cytosol] + L-alanyl-L-glutamine [cytosol] + phosphate [cytosol] | several | - | SMUL_1621 | -
oligopeptide transport ATP-binding protein None | ATP [cytosol] + H2O [cytosol] + glycyl-L-glutamine [periplasm] → ADP [cytosol] + glycyl-L-glutamine [cytosol] + H+ [cytosol] + phosphate [cytosol] | several | - | SMUL_1621 | -
oligopeptide transport ATP-binding protein None | ATP [cytosol] + H2O [cytosol] + glycyl-L-methionine [periplasm] → glycyl-L-methionine [cytosol] + ADP [cytosol] + H+ [cytosol] + phosphate [cytosol] | several | - | SMUL_1621 | -
oligopeptide transport ATP-binding protein None | ATP [cytosol] + H2O [cytosol] + L-alanyl-L-histidine [periplasm] → ADP [cytosol] + L-alanyl-L-histidine [cytosol] + H+ [cytosol] + phosphate [cytosol] | several | - | SMUL_1621 | -
oligopeptide transport ATP-binding protein None | ATP [cytosol] + H2O [cytosol] + glycyl-L-glutamate [periplasm] → ADP [cytosol] + glycyl-L-glutamate [cytosol] + H+ [cytosol] + phosphate [cytosol] | several | - | SMUL_1621 | -